One subsystem of USDA110_model (diCenzo-Lab/011_2023_Soybean_FBA), a genome-scale metabolic model of an organism or community that the file does not name: 34 reactions and 31 genes.

reaction | equation | compartment | EC | gene rule | PMID
N2-Acetyl-L-ornithine amidohydrolase | H2O + N2-Acetyl-L-ornithine ⇌ L-Ornithine + Acetate | cytoplasm | 3.5.1.16 | blr4156 or blr5449 | -
Carbamoyl-phosphate:L-ornithine carbamoyltransferase | L-Ornithine + Carbamoyl phosphate → H+ + Phosphate + L-Citrulline | cytoplasm | 2.1.3.3 | - | -
L-Citrulline:L-aspartate ligase (AMP-forming) | ATP + L-Aspartate + L-Citrulline → H+ + AMP + Diphosphate + N(omega)-(L-Arginino)succinate | cytoplasm | 6.3.4.5 | bll0522 | -
2-(Nomega-L-arginino)succinate arginine-lyase (fumarate-forming) | N(omega)-(L-Arginino)succinate ⇌ L-Arginine + Fumarate | cytoplasm | 4.3.2.1 | blr1381 | -
L-Arginine:4-aminobutanoate amidinotransferase | L-Arginine + 4-Aminobutanoate → L-Ornithine + 4-Guanidinobutanoate | cytoplasm | 2.1.4.1 | - | -
4-Guanidinobutanoate amidinohydrolase | H2O + 4-Guanidinobutanoate ⇌ 4-Aminobutanoate + Urea | cytoplasm | 3.5.3.7 | - | -
Urea:carbon-dioxide ligase (ADP-forming) | ATP + Bicarbonate + Urea → H+ + Phosphate + ADP + Urea-1-carboxylate | cytoplasm | 6.3.4.6 | - | -
urea-1-carboxylate amidohydrolase | H2O + 2 H+ + Urea-1-carboxylate → 2 CO2 + 2 NH3 | cytoplasm | 3.5.1.54 | bll1044 | -
Urea amidohydrolase | H2O + 2 H+ + Urea → CO2 + 2 NH3 | cytoplasm | 3.5.1.5 | blr1454 and blr1455 and blr1457 | -
L-Ornithine:2-oxo-acid aminotransferase | 2-Oxoglutarate + L-Ornithine ⇌ L-Glutamate + L-Glutamate 5-semialdehyde | cytoplasm | 2.6.1.13 | bll2855 or blr3010 | -
G5SADr | L-Glutamate 5-semialdehyde ⇌ H2O + H+ + 1-Pyrroline-5-carboxylate | cytoplasm | - | - | -
(S)-1-pyrroline-5-carboxylate:NAD+ oxidoreductase | 2 H2O + NAD+ + 1-Pyrroline-5-carboxylate → H+ + NADH + L-Glutamate | cytoplasm | 1.5.1.12 | blr7261 | -
acetyl-CoA:L-glutamate N-acetyltransferase | Acetyl-CoA + L-Glutamate → H+ + CoA + N-Acetyl-L-glutamate | cytoplasm | 2.3.1.1 | blr0206 | -
ATP:N-acetyl-L-glutamate 5-phosphotransferase | ATP + N-Acetyl-L-glutamate → ADP + N-Acetyl-L-glutamyl 5-phosphate | cytoplasm | 2.7.2.8 | blr8101 | -
N-Acetyl-L-glutamate-5-semialdehyde:NADP+ 5-oxidoreductase (phosphrylating) | NADP+ + Phosphate + N-Acetyl-L-glutamate 5-semialdehyde ⇌ H+ + NADPH + N-Acetyl-L-glutamyl 5-phosphate | cytoplasm | 1.2.1.38 | blr4385 | -
N2-Acetyl-L-ornithine:L-glutamate N-acetyltransferase | L-Glutamate + N2-Acetyl-L-ornithine ⇌ L-Ornithine + N-Acetyl-L-glutamate | cytoplasm | 2.3.1.35 | blr0206 | -
N2-Acetyl-L-ornithine:2-oxoglutarate aminotransferase | 2-Oxoglutarate + N2-Acetyl-L-ornithine ⇌ L-Glutamate + N-Acetyl-L-glutamate 5-semialdehyde | cytoplasm | 2.6.1.11 | blr1098 or blr4582 | -
ATP:L-glutamate 5-phosphotransferase | L-Glutamate + ATP → ADP + L-Glutamate 5-phosphate | cytoplasm | 2.7.2.11 | blr0428 | -
L-glutamate-5-semialdehyde:NADP+ 5-oxidoreductase (phosphorylating) | H+ + NADPH + L-Glutamate 5-phosphate → NADP+ + Phosphate + L-Glutamate 5-semialdehyde | cytoplasm | 1.2.1.41 | blr0429 | -
L-Glutamate 5-semialdehyde:NAD+ oxidoreductase | H2O + NAD+ + L-Glutamate 5-semialdehyde → 2 H+ + NADH + L-Glutamate | cytoplasm | 1.5.1.12 | blr7261 | -
L-Proline:NAD+ 5-oxidoreductase | NAD+ + L-Proline ⇌ 2 H+ + NADH + 1-Pyrroline-5-carboxylate | cytoplasm | 1.5.1.2 | blr7454 | -
L-Arginine iminohydrolase | H2O + L-Arginine → NH3 + L-Citrulline | cytoplasm | 3.5.3.6 | bll7310 | -
L-Arginine amidinohydrolase | H2O + L-Arginine → L-Ornithine + Urea | cytoplasm | 3.5.3.1 | bll6122 | -
putrescine:pyruvate aminotransferase | Pyruvate + Putrescine → 4-Aminobutanal + L-Alanine | cytoplasm | 2.6.1.- | - | -
4-Aminobutyraldehyde:NAD+ oxidoreductase | H2O + NADP+ + 4-Aminobutanal → 2 H+ + NADPH + 4-Aminobutanoate | cytoplasm | 1.2.1.3 | bll4784 or (bll6322 or bll7607 or blr2816 or blr3776 or blr5873) | -
4-aminobutanal:NAD+ 1-oxidoreductase; 4-aminobutyraldehyde:NAD+ oxidoreductase | H2O + NAD+ + 4-Aminobutanal → 2 H+ + NADH + 4-Aminobutanoate | cytoplasm | 1.2.1.3 | bll4784 or (bll6322 or bll7607 or blr2816 or blr3776 or blr5873) | -
L-Proline,2-oxoglutarate:oxygen oxidoreductase (4-hydroxylating) | O2 + 2-Oxoglutarate + L-Proline → CO2 + Succinate + trans-4-Hydroxy-L-prolin | cytoplasm | 1.14.11.2 | - | -
trans-4-Hydroxy-L-proline:NAD+ 5-oxidoreductase | NAD+ + trans-4-Hydroxy-L-prolin → H+ + NADH + L-1-Pyrroline-3-hydroxy-5-carboxylate | cytoplasm | 1.5.1.2 | blr7454 | -
L-1-Pyrroline-3-hydroxy-5-carboxylate:NAD+ oxidoreductase | 2 H2O + NAD+ + L-1-Pyrroline-3-hydroxy-5-carboxylate → 2 H+ + NADH + L-erythro-4-Hydroxyglutamat | cytoplasm | 1.5.1.12 | blr7261 | -
L-erythro-4-hydroxyglutamate:2-oxoglutarate aminotransferase | 2-Oxoglutarate + L-erythro-4-Hydroxyglutamat → L-Glutamate + D-4-Hydroxy-2-oxoglutarate | cytoplasm | 2.6.1.23 | bll7416 or blr3619 or blr3627 | -
D-Aspartate:2-oxoglutarate aminotransferase | D-Aspartate + D-4-Hydroxy-2-oxoglutarate ⇌ L-erythro-4-Hydroxyglutamat + Oxaloacetate | cytoplasm | 2.6.1.21 | bll7596 | -
PHCHGS | H2O + L-1-Pyrroline-3-hydroxy-5-carboxylate ⇌ L-4-Hydroxyglutamate semialdehyd | cytoplasm | - | - | -
L-erythro-4-Hydroxyglutamate:NAD+ oxidoreductase | H2O + NAD+ + L-4-Hydroxyglutamate semialdehyd → 2 H+ + NADH + L-erythro-4-Hydroxyglutamat | cytoplasm | 1.5.1.12, 1.5.99.8 | blr7261 | -
L-proline:(acceptor) oxidoreductase | Acceptor + L-Proline → H+ + Reduced acceptor + 1-Pyrroline-5-carboxylate | cytoplasm | 1.5.99.8 | blr7261 | -

Subsystem: bja00330